One subsystem of Path2Models BMID000000142821, a genome-scale metabolic model of Chlamydia trachomatis L2b/Ams2: 1 reaction and 1 gene.
The model assigns no subsystems; reactions are grouped by the KEGG pathway of their KEGG reaction, so a group may be only a fragment of its pathway. Arrows are two-way because the pipeline did not curate directions.

1. L-Phenylalanine:2-oxoglutarate aminotransferase, EC 2.6.1.1, 2.6.1.24, 2.6.1.42, 2.6.1.5, 2.6.1.57, 2.6.1.58, 2.6.1.60, 2.6.1.7, 2.6.1.9
   2-oxoglutarate + L-phenylalanine <-> keto-phenylpyruvate + L-glutamate  (intracellular)
   Genes: MetaCyc_GJU4_672_MONOMER

Subsystem: Tropane, piperidine and pyridine alkaloid biosynthesis